Chloroalkane and chloroalkene degradation in Prochlorococcus marinus (strain MIT 9303)
Subsystem of Path2Models BMID000000140761, a genome-scale metabolic model of Prochlorococcus marinus (strain MIT 9303). It holds 3 reactions and 1 gene.
The model assigns no subsystems; reactions are grouped by the KEGG pathway of their KEGG reaction, so a group may be only a fragment of its pathway. Arrows are two-way because the pipeline did not curate directions.

1. R05237, EC 1.2.1.3
   H2O + trans-3-Chloroallyl aldehyde <-> 2 H(+) + 3-chloroacrylate  (intracellular)
   Genes: P9303_21711

2. R05238, EC 1.2.1.3
   H2O + cis-3-Chloroallyl aldehyde <-> 2 H(+) + cis-3-Chloroacrylic acid  (intracellular)
   Genes: P9303_21711

3. Chloroacetaldehyde:NAD+ oxidoreductase, EC 1.2.1.-, 1.2.1.3
   2 H(+) + NADH(2-) + chloroacetate <-> chloroacetaldehyde + H2O + NAD(+)  (intracellular)
   Genes: P9303_21711